blankName (JBiaggi/GECKO): Reactions with no subsystem (part 1 of 3)
Organism: Yarrowia lipolytica CLIB122
1004 reactions and 896 genes.

1. taurcholate via ABC system (1028)
   ATP [cytoplasm] + H2O [cytoplasm] + taurocholic acid [cytoplasm] → H+_p+1 [cytoplasm] + ADP [cytoplasm] + phosphate [cytoplasm] + taurocholic acid [vacuole] Closed in the default model.

2. 4-amino-5-hydroxymethyl-2-methylpyrimidine synthetase (1603)
   2 H+_p+1 + 5'-phosphoribosyl-5-aminoimidazole + 0.834667 prot_standard → glycolaldehyde + phosphate + 4-amino-5-hydroxymethyl-2-methylpyrimidine  (cytoplasm)

3. ATP deamination (1722)
   H+_p+1 + ATP + H2O → ammonium + ITP  (cytoplasm)

4. dATP deamination (1723)
   H+_p+1 + H2O + dATP → ammonium + dITP  (cytoplasm)

5. ADP deamination (1724)
   H+_p+1 + ADP + H2O → ammonium + IDP  (cytoplasm)

6. dADP deamination (1725)
   H+_p+1 + H2O + dADP → ammonium + dIDP  (cytoplasm)

7. L-2-amino-3-oxobutanoate decarboxylation (spontaneous) (1872)
   H+_p+1 + L-2-amino-3-oxobutanoate → aminoacetone + carbon dioxide  (cytoplasm)

8. thiazole phosphate synthesis (ribose 5-phosphate) (2070)
   H+_p+1 + L-glycine + L-cysteine + O-acetyl-L-homoserine + ribose-5-phosphate + 0.834667 prot_standard → gamma-aminobutyrate + acetate + 3 H2O + ammonium + pyruvate + 4-methyl-5-(2-phosphonooxyethyl)thiazole + carbon dioxide  (cytoplasm)

9. thiazole phosphate synthesis (xylulose 5-phosphate) (2071)
   H+_p+1 + L-glycine + L-cysteine + O-acetyl-L-homoserine + D-xylulose 5-phosphate + 0.834667 prot_standard → gamma-aminobutyrate + acetate + 3 H2O + ammonium + pyruvate + 4-methyl-5-(2-phosphonooxyethyl)thiazole + carbon dioxide  (cytoplasm)

10. alcohol dehydrogenase, (acetaldehyde to ethanol) (2115)
   H+_p+1 + NADH + acetaldehyde + 0.00294087 prot_Q6CGT5 → NAD + ethanol  (cytoplasm)
   Genes: YALI0A16379g

11. cis-aconitate decarboxylase (AtCAD)
   H+_p+1 + cis-aconitate + 0.408919 prot_B3IUN8 → carbon dioxide + itaconate  (cytoplasm)
   Genes: cad1

12. L-1-pyrroline-3-hydroxy-5-carboxylate spontaneous conversion to L-4-hydroxyglutamate semialdehyde (1871)
   H2O + H+_p+1 + 1-pyrroline-3-hydroxy-5-carboxylic acid → L-4-hydroxyglutamic semialdehyde  (mitochondrion)

13. spontaneous 2-amino-3-carboxymuconate-6-semialdehyde to quinolinate (2114)
   2-amino-3-carboxymuconate-6-semialdehyde → H2O + quinolinate  (cytoplasm)

14. reduced glutathione via ABC system (964)
   ATP [cytoplasm] + H2O [cytoplasm] + glutathione [cytoplasm] → H+_p+1 [cytoplasm] + ADP [cytoplasm] + phosphate [cytoplasm] + glutathione [vacuole] Closed in the default model.

15. carbohydrate pseudoreaction (xCARBOHYDRATE)
   1.60162 (1-3)-beta-D-glucan + 0.400404 mannan + 0.0116463 trehalose + 1.47422 chitin_H2O(C8H13NO5)n → 1.69771 carbohydrate  (cytoplasm)

16. biomass pseudoreaction (xBIOMASS)
   21.6273 ATP + protein + lipids + carbohydrate + DNA + RNA + ion + 21.6273 H2O → 21.6273 H+_p+1 + biomass + 21.6273 ADP + 21.6273 phosphate  (cytoplasm)

17. ion pseudoreaction (xION)
   0.02 sulphate → ion  (cytoplasm)

18. usage_prot_A0A1D8ND08
   prot_pool → prot_A0A1D8ND08  (cytoplasm)
   Genes: YALI1D03865g

19. usage_prot_B5FVA8
   prot_pool → prot_B5FVA8  (cytoplasm)
   Genes: YALI0B01771g

20. usage_prot_B5FVB8
   prot_pool → prot_B5FVB8  (cytoplasm)
   Genes: YALI0B21527g

21. usage_prot_B5FVG3
   prot_pool → prot_B5FVG3  (cytoplasm)
   Genes: YALI0E32164g

22. usage_prot_B5FVG6
   prot_pool → prot_B5FVG6  (cytoplasm)
   Genes: YALI0E32736g

23. usage_prot_B5FVH7
   prot_pool → prot_B5FVH7  (cytoplasm)
   Genes: YALI0E12628g

24. usage_prot_B5RSK7
   prot_pool → prot_B5RSK7  (cytoplasm)
   Genes: YALI0F04114g

25. usage_prot_F2Z5Z3
   prot_pool → prot_F2Z5Z3  (cytoplasm)
   Genes: YALI0A10659g

26. usage_prot_F2Z5Z5
   prot_pool → prot_F2Z5Z5  (cytoplasm)
   Genes: YALI0B07667g

27. usage_prot_F2Z5Z7
   prot_pool → prot_F2Z5Z7  (cytoplasm)
   Genes: YALI0B09361g

28. usage_prot_F2Z623
   prot_pool → prot_F2Z623  (cytoplasm)
   Genes: YALI0B01848g

29. usage_prot_F2Z627
   prot_pool → prot_F2Z627  (cytoplasm)
   Genes: YALI0E27654g

30. usage_prot_F2Z630
   prot_pool → prot_F2Z630  (cytoplasm)
   Genes: YALI0C23859g

31. usage_prot_F2Z650
   prot_pool → prot_F2Z650  (cytoplasm)
   Genes: YALI0E01056g

32. usage_prot_F2Z653
   prot_pool → prot_F2Z653  (cytoplasm)
   Genes: YALI0A08998g

33. usage_prot_F2Z672
   prot_pool → prot_F2Z672  (cytoplasm)
   Genes: YALI0B22308g

34. usage_prot_F2Z678
   prot_pool → prot_F2Z678  (cytoplasm)
   Genes: YALI0E17787g

35. usage_prot_F2Z685
   prot_pool → prot_F2Z685  (cytoplasm)
   Genes: YALI0A20350g

36. usage_prot_F2Z694
   prot_pool → prot_F2Z694  (cytoplasm)
   Genes: YALI0D08228g

37. usage_prot_F2Z695
   prot_pool → prot_F2Z695  (cytoplasm)
   Genes: YALI0F19712g

38. usage_prot_F2Z697
   prot_pool → prot_F2Z697  (cytoplasm)
   Genes: YALI0C22616g

39. usage_prot_F2Z699
   prot_pool → prot_F2Z699  (cytoplasm)
   Genes: YALI0F25135g

40. usage_prot_F2Z6C9
   prot_pool → prot_F2Z6C9  (cytoplasm)
   Genes: YALI0D04422g

41. usage_prot_F2Z6G2
   prot_pool → prot_F2Z6G2  (cytoplasm)
   Genes: YALI0B11330g

42. usage_prot_F2Z6H3
   prot_pool → prot_F2Z6H3  (cytoplasm)
   Genes: YALI0B13816g

43. usage_prot_F2Z6I5
   prot_pool → prot_F2Z6I5  (cytoplasm)
   Genes: YALI0E15378g

44. usage_prot_F2Z6J3
   prot_pool → prot_F2Z6J3  (cytoplasm)
   Genes: YALI0F01320g

45. usage_prot_F2Z6J4
   prot_pool → prot_F2Z6J4  (cytoplasm)
   Genes: YALI0A09042g

46. usage_prot_O74932
   prot_pool → prot_O74932  (cytoplasm)
   Genes: YALI0E14685g

47. usage_prot_O74934
   prot_pool → prot_O74934  (cytoplasm)
   Genes: YALI0E32835g

48. usage_prot_O74935
   prot_pool → prot_O74935  (cytoplasm)
   Genes: YALI0F10857g

49. usage_prot_O74936
   prot_pool → prot_O74936  (cytoplasm)
   Genes: YALI0D24750g

50. usage_prot_P18120
   prot_pool → prot_P18120  (cytoplasm)
   Genes: YALI0C00407g

51. usage_prot_P29407
   prot_pool → prot_P29407  (cytoplasm)
   Genes: YALI0D12400g

52. usage_prot_P30614
   prot_pool → prot_P30614  (cytoplasm)
   Genes: YALI0F09185g

53. usage_prot_P34229
   prot_pool → prot_P34229  (cytoplasm)
   Genes: YALI0B15059g

54. usage_prot_P38997
   prot_pool → prot_P38997  (cytoplasm)
   Genes: YALI0B15444g

55. usage_prot_P41555
   prot_pool → prot_P41555  (cytoplasm)
   Genes: YALI0C16885g

56. usage_prot_P41923
   prot_pool → prot_P41923  (cytoplasm)
   Genes: YALI0F21527g

57. usage_prot_P41943
   prot_pool → prot_P41943  (cytoplasm)
   Genes: YALI0C23617g

58. usage_prot_P59680
   prot_pool → prot_P59680  (cytoplasm)
   Genes: YALI0D16357g

59. usage_prot_Q05493
   prot_pool → prot_Q05493  (cytoplasm)
   Genes: YALI0E18568g

60. usage_prot_Q12725
   prot_pool → prot_Q12725  (cytoplasm)
   Genes: YALI0F05390g

61. usage_prot_Q12726
   prot_pool → prot_Q12726  (cytoplasm)
   Genes: YALI0F31075g

62. usage_prot_Q6BZP5
   prot_pool → prot_Q6BZP5  (cytoplasm)
   Genes: YALI0F31999g

63. usage_prot_Q6BZQ3
   prot_pool → prot_Q6BZQ3  (cytoplasm)
   Genes: YALI0F31735g

64. ribonucleotide reductase (975_EXP_2)
   ADP [nucleus] + TRX1 [nucleus] + 0.260271 prot_Q6BZQ3 [cytoplasm] → H2O [nucleus] + dADP [nucleus] + TRX1-disulphide [nucleus]
   Genes: YALI0F31735g

65. ribonucleotide reductase (977_EXP_2)
   TRX1 [nucleus] + CDP [nucleus] + 0.213388 prot_Q6BZQ3 [cytoplasm] → H2O [nucleus] + TRX1-disulphide [nucleus] + dCDP [nucleus]
   Genes: YALI0F31735g

66. ribonucleotide reductase (979_EXP_2)
   TRX1 [nucleus] + GDP [nucleus] + 0.383501 prot_Q6BZQ3 [cytoplasm] → H2O [nucleus] + TRX1-disulphide [nucleus] + dGDP [nucleus]
   Genes: YALI0F31735g

67. usage_prot_Q6BZS4
   prot_pool → prot_Q6BZS4  (cytoplasm)
   Genes: YALI0F31273g

68. usage_prot_Q6BZT1
   prot_pool → prot_Q6BZT1  (cytoplasm)
   Genes: YALI0F31119g

69. usage_prot_Q6BZT7
   prot_pool → prot_Q6BZT7  (cytoplasm)
   Genes: YALI0F30987g

70. usage_prot_Q6BZU4
   prot_pool → prot_Q6BZU4  (cytoplasm)
   Genes: YALI0F30833g

71. usage_prot_Q6BZU5
   prot_pool → prot_Q6BZU5  (cytoplasm)
   Genes: YALI0F30811g

72. usage_prot_Q6BZU8
   prot_pool → prot_Q6BZU8  (cytoplasm)
   Genes: YALI0F30745g

73. usage_prot_Q6BZV1
   prot_pool → prot_Q6BZV1  (cytoplasm)
   Genes: YALI0F30679g

74. usage_prot_Q6BZV6
   prot_pool → prot_Q6BZV6  (cytoplasm)
   Genes: YALI0F30569g

75. usage_prot_Q6BZW0
   prot_pool → prot_Q6BZW0  (cytoplasm)
   Genes: YALI0F30481g

76. usage_prot_Q6BZW6
   prot_pool → prot_Q6BZW6  (cytoplasm)
   Genes: YALI0F30349g

77. usage_prot_Q6BZX6
   prot_pool → prot_Q6BZX6  (cytoplasm)
   Genes: YALI0F30129g

78. usage_prot_Q6BZX9
   prot_pool → prot_Q6BZX9  (cytoplasm)
   Genes: YALI0F30063g

79. usage_prot_Q6BZY1
   prot_pool → prot_Q6BZY1  (cytoplasm)
   Genes: YALI0F30019g

80. usage_prot_Q6BZY3
   prot_pool → prot_Q6BZY3  (cytoplasm)
   Genes: YALI0F29975g

81. usage_prot_Q6BZY8
   prot_pool → prot_Q6BZY8  (cytoplasm)
   Genes: YALI0F29843g

82. usage_prot_Q6BZZ0
   prot_pool → prot_Q6BZZ0  (cytoplasm)
   Genes: YALI0F29711g

83. usage_prot_Q6BZZ4
   prot_pool → prot_Q6BZZ4  (cytoplasm)
   Genes: YALI0F29623g

84. usage_prot_Q6BZZ9
   prot_pool → prot_Q6BZZ9  (cytoplasm)
   Genes: YALI0F29337g

85. usage_prot_Q6C009
   prot_pool → prot_Q6C009  (cytoplasm)
   Genes: YALI0F28765g

86. usage_prot_Q6C012
   prot_pool → prot_Q6C012  (cytoplasm)
   Genes: YALI0F28655g

87. usage_prot_Q6C025
   prot_pool → prot_Q6C025  (cytoplasm)
   Genes: YALI0F28369g

88. usage_prot_Q6C031
   prot_pool → prot_Q6C031  (cytoplasm)
   Genes: YALI0F28193g

89. usage_prot_Q6C045
   prot_pool → prot_Q6C045  (cytoplasm)
   Genes: YALI0F27885g

90. usage_prot_Q6C055
   prot_pool → prot_Q6C055  (cytoplasm)
   Genes: YALI0F27665g

91. usage_prot_Q6C071
   prot_pool → prot_Q6C071  (cytoplasm)
   Genes: YALI0F27313g

92. usage_prot_Q6C074
   prot_pool → prot_Q6C074  (cytoplasm)
   Genes: YALI0F27247g

93. usage_prot_Q6C090
   prot_pool → prot_Q6C090  (cytoplasm)
   Genes: YALI0F26785g

94. lysoPA phosphatase, cytoplasm (3240g)
   1-acyl-sn-glycerol 3-phosphate + H2O + 0.0105005 prot_Q6C090 → 1-monoglyceride + phosphate  (cytoplasm)
   Genes: YALI0F26785g

95. usage_prot_Q6C097
   prot_pool → prot_Q6C097  (cytoplasm)
   Genes: YALI0F26609g

96. usage_prot_Q6C098
   prot_pool → prot_Q6C098  (cytoplasm)
   Genes: YALI0F26587g

97. usage_prot_Q6C0A1
   prot_pool → prot_Q6C0A1  (cytoplasm)
   Genes: YALI0F26521g

98. usage_prot_Q6C0A4
   prot_pool → prot_Q6C0A4  (cytoplasm)
   Genes: YALI0F26455g

99. usage_prot_Q6C0A5
   prot_pool → prot_Q6C0A5  (cytoplasm)
   Genes: YALI0F26433g

100. usage_prot_Q6C0B0
   prot_pool → prot_Q6C0B0  (cytoplasm)
   Genes: YALI0F26323g

101. usage_prot_Q6C0B4
   prot_pool → prot_Q6C0B4  (cytoplasm)
   Genes: YALI0F26191g

102. usage_prot_Q6C0B7
   prot_pool → prot_Q6C0B7  (cytoplasm)
   Genes: YALI0F26125g

103. usage_prot_Q6C0C8
   prot_pool → prot_Q6C0C8  (cytoplasm)
   Genes: YALI0F25817g

104. usage_prot_Q6C0C9
   prot_pool → prot_Q6C0C9  (cytoplasm)
   Genes: YALI0F25795g

105. usage_prot_Q6C0D6
   prot_pool → prot_Q6C0D6  (cytoplasm)
   Genes: YALI0F25641g

106. usage_prot_Q6C0D8
   prot_pool → prot_Q6C0D8  (cytoplasm)
   Genes: YALI0F25597g

107. usage_prot_Q6C0E0
   prot_pool → prot_Q6C0E0  (cytoplasm)
   Genes: YALI0F25553g

108. usage_prot_Q6C0G0
   prot_pool → prot_Q6C0G0  (cytoplasm)
   Genes: YALI0F25047g

109. usage_prot_Q6C0G2
   prot_pool → prot_Q6C0G2  (cytoplasm)
   Genes: YALI0F25003g

110. usage_prot_Q6C0G5
   prot_pool → prot_Q6C0G5  (cytoplasm)
   Genes: YALI0F24937g

111. usage_prot_Q6C0G7
   prot_pool → prot_Q6C0G7  (cytoplasm)
   Genes: YALI0F24893g

112. usage_prot_Q6C0H4
   prot_pool → prot_Q6C0H4  (cytoplasm)
   Genes: YALI0F24673g

113. usage_prot_Q6C0H5
   prot_pool → prot_Q6C0H5  (cytoplasm)
   Genes: YALI0F24651g

114. usage_prot_Q6C0I1
   prot_pool → prot_Q6C0I1  (cytoplasm)
   Genes: YALI0F24475g

115. usage_prot_Q6C0K3
   prot_pool → prot_Q6C0K3  (cytoplasm)
   Genes: YALI0F23947g

116. usage_prot_Q6C0K5
   prot_pool → prot_Q6C0K5  (cytoplasm)
   Genes: YALI0F23903g

117. usage_prot_Q6C0K8
   prot_pool → prot_Q6C0K8  (cytoplasm)
   Genes: YALI0F23837g

118. usage_prot_Q6C0L1
   prot_pool → prot_Q6C0L1  (cytoplasm)
   Genes: YALI0F23749g

119. usage_prot_Q6C0L2
   prot_pool → prot_Q6C0L2  (cytoplasm)
   Genes: YALI0F23727g

120. usage_prot_Q6C0L8
   prot_pool → prot_Q6C0L8  (cytoplasm)
   Genes: YALI0F23573g

121. usage_prot_Q6C0M3
   prot_pool → prot_Q6C0M3  (cytoplasm)
   Genes: YALI0F23463g

122. usage_prot_Q6C0M4
   prot_pool → prot_Q6C0M4  (cytoplasm)
   Genes: YALI0F23441g

123. usage_prot_Q6C0N2
   prot_pool → prot_Q6C0N2  (cytoplasm)
   Genes: YALI0F23243g

124. usage_prot_Q6C0N3
   prot_pool → prot_Q6C0N3  (cytoplasm)
   Genes: YALI0F23221g

125. usage_prot_Q6C0P5
   prot_pool → prot_Q6C0P5  (cytoplasm)
   Genes: YALI0F22825g

126. usage_prot_Q6C0P7
   prot_pool → prot_Q6C0P7  (cytoplasm)
   Genes: YALI0F22781g

127. usage_prot_Q6C0Q5
   prot_pool → prot_Q6C0Q5  (cytoplasm)
   Genes: YALI0F22605g

128. usage_prot_Q6C0Q9
   prot_pool → prot_Q6C0Q9  (cytoplasm)
   Genes: YALI0F22517g

129. usage_prot_Q6C0S5
   prot_pool → prot_Q6C0S5  (cytoplasm)
   Genes: YALI0F22121g

130. usage_prot_Q6C0U0
   prot_pool → prot_Q6C0U0  (cytoplasm)
   Genes: YALI0F21791g

131. usage_prot_Q6C0W3
   prot_pool → prot_Q6C0W3  (cytoplasm)
   Genes: YALI0F21219g

132. usage_prot_Q6C0W4
   prot_pool → prot_Q6C0W4  (cytoplasm)
   Genes: YALI0F21197g

133. usage_prot_Q6C0W8
   prot_pool → prot_Q6C0W8  (cytoplasm)
   Genes: YALI0F21109g

134. usage_prot_Q6C0X8
   prot_pool → prot_Q6C0X8  (cytoplasm)
   Genes: YALI0F20900g

135. usage_prot_Q6C0Y3
   prot_pool → prot_Q6C0Y3  (cytoplasm)
   Genes: YALI0F20790g

136. usage_prot_Q6C0Y7
   prot_pool → prot_Q6C0Y7  (cytoplasm)
   Genes: YALI0F20702g

137. usage_prot_Q6C0Z3
   prot_pool → prot_Q6C0Z3  (cytoplasm)
   Genes: YALI0F20570g

138. usage_prot_Q6C0Z6
   prot_pool → prot_Q6C0Z6  (cytoplasm)
   Genes: YALI0F20504g

139. usage_prot_Q6C104
   prot_pool → prot_Q6C104  (cytoplasm)
   Genes: YALI0F20328g

140. usage_prot_Q6C105
   prot_pool → prot_Q6C105  (cytoplasm)
   Genes: YALI0F20306g

141. usage_prot_Q6C107
   prot_pool → prot_Q6C107  (cytoplasm)
   Genes: YALI0F20262g

142. usage_prot_Q6C109
   prot_pool → prot_Q6C109  (cytoplasm)
   Genes: YALI0F20218g

143. usage_prot_Q6C122
   prot_pool → prot_Q6C122  (cytoplasm)
   Genes: YALI0F19866g

144. usage_prot_Q6C137
   prot_pool → prot_Q6C137  (cytoplasm)
   Genes: YALI0F19536g

145. usage_prot_Q6C138
   prot_pool → prot_Q6C138  (cytoplasm)
   Genes: YALI0F19514g

146. 1-acyl-sn-gylcerol-3-phosphate acyltransferase (8u_EXP_2)
   acyl-CoA [endoplasmic reticulum membrane] + 1-acyl-sn-glycerol 3-phosphate [endoplasmic reticulum membrane] + 0.48651 prot_Q6C138 [cytoplasm] → coenzyme A [endoplasmic reticulum membrane] + phosphatidate [endoplasmic reticulum membrane]
   Genes: YALI0F19514g

147. usage_prot_Q6C140
   prot_pool → prot_Q6C140  (cytoplasm)
   Genes: YALI0F19470g

148. usage_prot_Q6C141
   prot_pool → prot_Q6C141  (cytoplasm)
   Genes: YALI0F19448g

149. usage_prot_Q6C152
   prot_pool → prot_Q6C152  (cytoplasm)
   Genes: YALI0F19184g

150. usage_prot_Q6C158
   prot_pool → prot_Q6C158  (cytoplasm)
   Genes: YALI0F19052g

151. DAG kinase (2512g)
   diglyceride [endoplasmic reticulum membrane] + CTP [endoplasmic reticulum membrane] + 0.248545 prot_Q6C158 [cytoplasm] → CDP [endoplasmic reticulum membrane] + H+_p+1 [endoplasmic reticulum membrane] + phosphatidate [endoplasmic reticulum membrane]
   Genes: YALI0F19052g

152. usage_prot_Q6C177
   prot_pool → prot_Q6C177  (cytoplasm)
   Genes: YALI0F18590g

153. usage_prot_Q6C181
   prot_pool → prot_Q6C181  (cytoplasm)
   Genes: YALI0F18502g

154. usage_prot_Q6C194
   prot_pool → prot_Q6C194  (cytoplasm)
   Genes: YALI0F18216g

155. yUMP synthetase (1095_EXP_1)
   uracil + ribose-5-phosphate + 1.59524 prot_Q6C194 → pseudouridine 5'-phosphate + H2O  (cytoplasm)
   Genes: YALI0F18216g

156. yUMP synthetase (reversible) (1095_REV_EXP_1)
   pseudouridine 5'-phosphate + H2O + 22.6893 prot_Q6C194 → uracil + ribose-5-phosphate  (cytoplasm)
   Genes: YALI0F18216g

157. yUMP synthetase (1095_EXP_2)
   uracil + ribose-5-phosphate + 0.57225 prot_Q6C7U6 → pseudouridine 5'-phosphate + H2O  (cytoplasm)
   Genes: YALI0D25234g

158. yUMP synthetase (reversible) (1095_REV_EXP_2)
   pseudouridine 5'-phosphate + H2O + 1.3163 prot_Q6C7U6 → uracil + ribose-5-phosphate  (cytoplasm)
   Genes: YALI0D25234g

159. yUMP synthetase (1095_EXP_3)
   uracil + ribose-5-phosphate + 1.76906 prot_Q6CC39 → pseudouridine 5'-phosphate + H2O  (cytoplasm)
   Genes: YALI0C12749g

160. yUMP synthetase (reversible) (1095_REV_EXP_3)
   pseudouridine 5'-phosphate + H2O + 3.58728 prot_Q6CC39 → uracil + ribose-5-phosphate  (cytoplasm)
   Genes: YALI0C12749g

161. pyrimidine-nucleoside phosphorylase (uracil) (reversible) (2031_REV)
   uracil + alpha-D-ribose 1-phosphate + 0.834667 prot_standard → uridine + phosphate  (cytoplasm)

162. pyrimidine-nucleoside phosphorylase (uracil) (2031)
   uridine + phosphate + 0.834667 prot_standard → uracil + alpha-D-ribose 1-phosphate  (cytoplasm)

163. uridine hydrolase (4045)
   uridine + H2O + 0.498125 prot_Q6C307 → uracil + D-ribose  (cytoplasm)
   Genes: YALI0F03597g

164. usage_prot_Q6C1A0
   prot_pool → prot_Q6C1A0  (cytoplasm)
   Genes: YALI0F18084g

165. usage_prot_Q6C1A3
   prot_pool → prot_Q6C1A3  (cytoplasm)
   Genes: YALI0F17996g

166. usage_prot_Q6C1A9
   prot_pool → prot_Q6C1A9  (cytoplasm)
   Genes: YALI0F17820g

167. usage_prot_Q6C1B7
   prot_pool → prot_Q6C1B7  (cytoplasm)
   Genes: YALI0F17644g

168. usage_prot_Q6C1E0
   prot_pool → prot_Q6C1E0  (cytoplasm)
   Genes: YALI0F17138g

169. usage_prot_Q6C1F0
   prot_pool → prot_Q6C1F0  (cytoplasm)
   Genes: YALI0F16896g

170. usage_prot_Q6C1F3
   prot_pool → prot_Q6C1F3  (cytoplasm)
   Genes: YALI0F16819g

171. usage_prot_Q6C1F6
   prot_pool → prot_Q6C1F6  (cytoplasm)
   Genes: YALI0F16709g

172. usage_prot_Q6C1G6
   prot_pool → prot_Q6C1G6  (cytoplasm)
   Genes: YALI0F16423g

173. usage_prot_Q6C1H2
   prot_pool → prot_Q6C1H2  (cytoplasm)
   Genes: YALI0F16291g

174. usage_prot_Q6C1H3
   prot_pool → prot_Q6C1H3  (cytoplasm)
   Genes: YALI0F16225g

175. usage_prot_Q6C1H5
   prot_pool → prot_Q6C1H5  (cytoplasm)
   Genes: YALI0F16181g

176. usage_prot_Q6C1I4
   prot_pool → prot_Q6C1I4  (cytoplasm)
   Genes: YALI0F15983g

177. usage_prot_Q6C1K0
   prot_pool → prot_Q6C1K0  (cytoplasm)
   Genes: YALI0F15631g

178. usage_prot_Q6C1K2
   prot_pool → prot_Q6C1K2  (cytoplasm)
   Genes: YALI0F15587g

179. usage_prot_Q6C1K5
   prot_pool → prot_Q6C1K5  (cytoplasm)
   Genes: YALI0F15433g

180. usage_prot_Q6C1K9
   prot_pool → prot_Q6C1K9  (cytoplasm)
   Genes: YALI0F15345g

181. usage_prot_Q6C1N6
   prot_pool → prot_Q6C1N6  (cytoplasm)
   Genes: YALI0F14729g

182. usage_prot_Q6C1Q9
   prot_pool → prot_Q6C1Q9  (cytoplasm)
   Genes: YALI0F14223g

183. usage_prot_Q6C1R8
   prot_pool → prot_Q6C1R8  (cytoplasm)
   Genes: YALI0F14025g

184. usage_prot_Q6C1S0
   prot_pool → prot_Q6C1S0  (cytoplasm)
   Genes: YALI0F13981g

185. usage_prot_Q6C1S2
   prot_pool → prot_Q6C1S2  (cytoplasm)
   Genes: YALI0F13937g

186. usage_prot_Q6C1S6
   prot_pool → prot_Q6C1S6  (cytoplasm)
   Genes: YALI0F13739g

187. usage_prot_Q6C1T4
   prot_pool → prot_Q6C1T4  (cytoplasm)
   Genes: YALI0F13541g

188. usage_prot_Q6C1T8
   prot_pool → prot_Q6C1T8  (cytoplasm)
   Genes: YALI0F13453g

189. usage_prot_Q6C1V3
   prot_pool → prot_Q6C1V3  (cytoplasm)
   Genes: YALI0F13145g

190. usage_prot_Q6C1W2
   prot_pool → prot_Q6C1W2  (cytoplasm)
   Genes: YALI0F12925g

191. usage_prot_Q6C1X0
   prot_pool → prot_Q6C1X0  (cytoplasm)
   Genes: YALI0F12749g

192. usage_prot_Q6C1X5
   prot_pool → prot_Q6C1X5  (cytoplasm)
   Genes: YALI0F12639g

193. usage_prot_Q6C1Z1
   prot_pool → prot_Q6C1Z1  (cytoplasm)
   Genes: YALI0F12199g

194. usage_prot_Q6C1Z2
   prot_pool → prot_Q6C1Z2  (cytoplasm)
   Genes: YALI0F12177g

195. usage_prot_Q6C1Z6
   prot_pool → prot_Q6C1Z6  (cytoplasm)
   Genes: YALI0F12089g

196. usage_prot_Q6C203
   prot_pool → prot_Q6C203  (cytoplasm)
   Genes: YALI0F11935g

197. usage_prot_Q6C211
   prot_pool → prot_Q6C211  (cytoplasm)
   Genes: YALI0F11759g

198. usage_prot_Q6C216
   prot_pool → prot_Q6C216  (cytoplasm)
   Genes: YALI0F11649g

199. usage_prot_Q6C219
   prot_pool → prot_Q6C219  (cytoplasm)
   Genes: YALI0F11583g

200. usage_prot_Q6C231
   prot_pool → prot_Q6C231  (cytoplasm)
   Genes: YALI0F11297g

201. usage_prot_Q6C234
   prot_pool → prot_Q6C234  (cytoplasm)
   Genes: YALI0F11231g

202. usage_prot_Q6C246
   prot_pool → prot_Q6C246  (cytoplasm)
   Genes: YALI0F10923g

203. usage_prot_Q6C282
   prot_pool → prot_Q6C282  (cytoplasm)
   Genes: YALI0F10010g

204. PC phospholipase A2, lipid particle (3316g)
   H2O [lipid particle] + phosphatidylcholine [lipid particle] + 0.947732 prot_Q6C282 [cytoplasm] → H+_p+1 [lipid particle] + fatty acid [lipid particle] + 1-acylglycerophosphocholine [lipid particle]
   Genes: YALI0F10010g

205. PE phospholipase A2, lipid particle (3324g)
   H2O [lipid particle] + phosphatidylethanolamine [lipid particle] + 13.0658 prot_Q6C282 [cytoplasm] → H+_p+1 [lipid particle] + fatty acid [lipid particle] + 1-acylglycerophosphoethanolamine [lipid particle]
   Genes: YALI0F10010g

206. lysoPE acyltransferase, lipid particle (3312g)
   1-acylglycerophosphoethanolamine [lipid particle] + acyl-CoA [lipid particle] + 0.00166605 prot_Q6C8W4 [cytoplasm] → phosphatidylethanolamine [lipid particle] + coenzyme A [lipid particle]
   Genes: YALI0D16379g

207. 1-acyl-sn-gylcerol-3-phosphate acyltransferase (9u_EXP_2)
   acyl-CoA [lipid particle] + 1-acyl-sn-glycerol 3-phosphate [lipid particle] + 0.00161707 prot_Q6C282 [cytoplasm] → phosphatidate [lipid particle] + coenzyme A [lipid particle]
   Genes: YALI0F10010g

208. usage_prot_Q6C284
   prot_pool → prot_Q6C284  (cytoplasm)
   Genes: YALI0F09966g

209. usage_prot_Q6C296
   prot_pool → prot_Q6C296  (cytoplasm)
   Genes: YALI0F09625g

210. usage_prot_Q6C297
   prot_pool → prot_Q6C297  (cytoplasm)
   Genes: YALI0F09603g

211. usage_prot_Q6C299
   prot_pool → prot_Q6C299  (cytoplasm)
   Genes: YALI0F09559g

212. usage_prot_Q6C2A4
   prot_pool → prot_Q6C2A4  (cytoplasm)
   Genes: YALI0F09449g

213. usage_prot_Q6C2A7
   prot_pool → prot_Q6C2A7  (cytoplasm)
   Genes: YALI0F09405g

214. usage_prot_Q6C2B0
   prot_pool → prot_Q6C2B0  (cytoplasm)
   Genes: YALI0F09339g

215. UMP kinase (1073)
   UMP [nucleus] + ATP [nucleus] + 0.0304595 prot_Q6C2B0 [cytoplasm] → UDP [nucleus] + ADP [nucleus]
   Genes: YALI0F09339g

216. UMP kinase (reversible) (1073_REV)
   UDP [nucleus] + ADP [nucleus] + 3.7102 prot_Q6C2B0 [cytoplasm] → UMP [nucleus] + ATP [nucleus]
   Genes: YALI0F09339g

217. uridylate kinase (dUMP) (1080)
   dUMP [nucleus] + ATP [nucleus] + 1.13961 prot_Q6C2B0 [cytoplasm] → dUDP [nucleus] + ADP [nucleus]
   Genes: YALI0F09339g

218. uridylate kinase (dUMP) (reversible) (1080_REV)
   dUDP [nucleus] + ADP [nucleus] + 3.98176 prot_Q6C2B0 [cytoplasm] → dUMP [nucleus] + ATP [nucleus]
   Genes: YALI0F09339g

219. usage_prot_Q6C2B3
   prot_pool → prot_Q6C2B3  (cytoplasm)
   Genes: YALI0F09273g

220. usage_prot_Q6C2B4
   prot_pool → prot_Q6C2B4  (cytoplasm)
   Genes: YALI0F09251g

221. usage_prot_Q6C2B5
   prot_pool → prot_Q6C2B5  (cytoplasm)
   Genes: YALI0F09229g

222. usage_prot_Q6C2C1
   prot_pool → prot_Q6C2C1  (cytoplasm)
   Genes: YALI0F09097g

223. usage_prot_Q6C2D8
   prot_pool → prot_Q6C2D8  (cytoplasm)
   Genes: YALI0F08723g

224. usage_prot_Q6C2D9
   prot_pool → prot_Q6C2D9  (cytoplasm)
   Genes: YALI0F08701g

225. usage_prot_Q6C2E3
   prot_pool → prot_Q6C2E3  (cytoplasm)
   Genes: YALI0F08613g

226. usage_prot_Q6C2F2
   prot_pool → prot_Q6C2F2  (cytoplasm)
   Genes: YALI0F08415g

227. usage_prot_Q6C2F8
   prot_pool → prot_Q6C2F8  (cytoplasm)
   Genes: YALI0F08283g

228. NAD diphosphatase (764)
   NAD [peroxisome] + H2O [peroxisome] + 2.01417 prot_Q6C2F8 [cytoplasm] → 2 H+_p+1 [peroxisome] + AMP [peroxisome] + NMN [peroxisome]
   Genes: YALI0F08283g

229. usage_prot_Q6C2F9
   prot_pool → prot_Q6C2F9  (cytoplasm)
   Genes: YALI0F08217g

230. usage_prot_Q6C2G0
   prot_pool → prot_Q6C2G0  (cytoplasm)
   Genes: YALI0F08195g

231. usage_prot_Q6C2G3
   prot_pool → prot_Q6C2G3  (cytoplasm)
   Genes: YALI0F08129g

232. usage_prot_Q6C2G6
   prot_pool → prot_Q6C2G6  (cytoplasm)
   Genes: YALI0F08063g

233. usage_prot_Q6C2H6
   prot_pool → prot_Q6C2H6  (cytoplasm)
   Genes: YALI0F07821g

234. usage_prot_Q6C2I1
   prot_pool → prot_Q6C2I1  (cytoplasm)
   Genes: YALI0F07711g

235. usage_prot_Q6C2K7
   prot_pool → prot_Q6C2K7  (cytoplasm)
   Genes: YALI0F07062g

236. usage_prot_Q6C2K9
   prot_pool → prot_Q6C2K9  (cytoplasm)
   Genes: YALI0F07018g

237. usage_prot_Q6C2L0
   prot_pool → prot_Q6C2L0  (cytoplasm)
   Genes: YALI0F06974g

238. usage_prot_Q6C2L4
   prot_pool → prot_Q6C2L4  (cytoplasm)
   Genes: YALI0F06842g

239. usage_prot_Q6C2L5
   prot_pool → prot_Q6C2L5  (cytoplasm)
   Genes: YALI0F06820g

240. usage_prot_Q6C2L7
   prot_pool → prot_Q6C2L7  (cytoplasm)
   Genes: YALI0F06776g

241. usage_prot_Q6C2M0
   prot_pool → prot_Q6C2M0  (cytoplasm)
   Genes: YALI0F06710g

242. usage_prot_Q6C2M6
   prot_pool → prot_Q6C2M6  (cytoplasm)
   Genes: YALI0F06578g

243. usage_prot_Q6C2N1
   prot_pool → prot_Q6C2N1  (cytoplasm)
   Genes: YALI0F06468g

244. usage_prot_Q6C2N3
   prot_pool → prot_Q6C2N3  (cytoplasm)
   Genes: YALI0F06424g

245. usage_prot_Q6C2Q4
   prot_pool → prot_Q6C2Q4  (cytoplasm)
   Genes: YALI0F05984g

246. usage_prot_Q6C2Q5
   prot_pool → prot_Q6C2Q5  (cytoplasm)
   Genes: YALI0F05962g

247. usage_prot_Q6C2Q9
   prot_pool → prot_Q6C2Q9  (cytoplasm)
   Genes: YALI0F05874g

248. usage_prot_Q6C2S1
   prot_pool → prot_Q6C2S1  (cytoplasm)
   Genes: YALI0F05632g

249. usage_prot_Q6C2S2
   prot_pool → prot_Q6C2S2  (cytoplasm)
   Genes: YALI0F05610g

250. usage_prot_Q6C2S7
   prot_pool → prot_Q6C2S7  (cytoplasm)
   Genes: YALI0F05500g

251. usage_prot_Q6C2T9
   prot_pool → prot_Q6C2T9  (cytoplasm)
   Genes: YALI0F05214g

252. usage_prot_Q6C2U0
   prot_pool → prot_Q6C2U0  (cytoplasm)
   Genes: YALI0F05192g

253. usage_prot_Q6C2U7
   prot_pool → prot_Q6C2U7  (cytoplasm)
   Genes: YALI0F05038g

254. usage_prot_Q6C2V6
   prot_pool → prot_Q6C2V6  (cytoplasm)
   Genes: YALI0F04774g

255. usage_prot_Q6C2W9
   prot_pool → prot_Q6C2W9  (cytoplasm)
   Genes: YALI0F04444g

256. usage_prot_Q6C2X2
   prot_pool → prot_Q6C2X2  (cytoplasm)
   Genes: YALI0F04378g

257. usage_prot_Q6C2Y0
   prot_pool → prot_Q6C2Y0  (cytoplasm)
   Genes: YALI0F04169g

258. usage_prot_Q6C2Y3
   prot_pool → prot_Q6C2Y3  (cytoplasm)
   Genes: YALI0F04103g

259. usage_prot_Q6C2Y4
   prot_pool → prot_Q6C2Y4  (cytoplasm)
   Genes: YALI0F04095g

260. usage_prot_Q6C2Y8
   prot_pool → prot_Q6C2Y8  (cytoplasm)
   Genes: YALI0F04015g

261. usage_prot_Q6C2Z8
   prot_pool → prot_Q6C2Z8  (cytoplasm)
   Genes: YALI0F03795g

262. usage_prot_Q6C300
   prot_pool → prot_Q6C300  (cytoplasm)
   Genes: YALI0F03751g

263. usage_prot_Q6C307
   prot_pool → prot_Q6C307  (cytoplasm)
   Genes: YALI0F03597g

264. usage_prot_Q6C309
   prot_pool → prot_Q6C309  (cytoplasm)
   Genes: YALI0F03567g

265. usage_prot_Q6C325
   prot_pool → prot_Q6C325  (cytoplasm)
   Genes: YALI0F03201g

266. usage_prot_Q6C326
   prot_pool → prot_Q6C326  (cytoplasm)
   Genes: YALI0F03179g

267. usage_prot_Q6C335
   prot_pool → prot_Q6C335  (cytoplasm)
   Genes: YALI0F02959g

268. usage_prot_Q6C336
   prot_pool → prot_Q6C336  (cytoplasm)
   Genes: YALI0F02937g

269. usage_prot_Q6C338
   prot_pool → prot_Q6C338  (cytoplasm)
   Genes: YALI0F02893g

270. usage_prot_Q6C340
   prot_pool → prot_Q6C340  (cytoplasm)
   Genes: YALI0F02849g

271. usage_prot_Q6C350
   prot_pool → prot_Q6C350  (cytoplasm)
   Genes: YALI0F02629g

272. usage_prot_Q6C354
   prot_pool → prot_Q6C354  (cytoplasm)
   Genes: YALI0F02497g

273. usage_prot_Q6C363
   prot_pool → prot_Q6C363  (cytoplasm)
   Genes: YALI0F02299g

274. usage_prot_Q6C387
   prot_pool → prot_Q6C387  (cytoplasm)
   Genes: YALI0F01771g

275. usage_prot_Q6C391
   prot_pool → prot_Q6C391  (cytoplasm)
   Genes: YALI0F01672g

276. usage_prot_Q6C399
   prot_pool → prot_Q6C399  (cytoplasm)
   Genes: YALI0F01496g

277. usage_prot_Q6C3A6
   prot_pool → prot_Q6C3A6  (cytoplasm)
   Genes: YALI0F01254g

278. usage_prot_Q6C3A8
   prot_pool → prot_Q6C3A8  (cytoplasm)
   Genes: YALI0F01210g

279. usage_prot_Q6C3B4
   prot_pool → prot_Q6C3B4  (cytoplasm)
   Genes: YALI0F01078g

280. usage_prot_Q6C3E0
   prot_pool → prot_Q6C3E0  (cytoplasm)
   Genes: YALI0F00506g

281. usage_prot_Q6C3E1
   prot_pool → prot_Q6C3E1  (cytoplasm)
   Genes: YALI0F00484g

282. usage_prot_Q6C3E2
   prot_pool → prot_Q6C3E2  (cytoplasm)
   Genes: YALI0F00462g

283. usage_prot_Q6C3E5
   prot_pool → prot_Q6C3E5  (cytoplasm)
   Genes: YALI0F00396g

284. usage_prot_Q6C3G2
   prot_pool → prot_Q6C3G2  (cytoplasm)
   Genes: YALI0E35156g

285. usage_prot_Q6C3H5
   prot_pool → prot_Q6C3H5  (cytoplasm)
   Genes: YALI0E34793g

286. usage_prot_Q6C3H7
   prot_pool → prot_Q6C3H7  (cytoplasm)
   Genes: YALI0E34749g

287. usage_prot_Q6C3I0
   prot_pool → prot_Q6C3I0  (cytoplasm)
   Genes: YALI0E34672g

288. usage_prot_Q6C3J7
   prot_pool → prot_Q6C3J7  (cytoplasm)
   Genes: YALI0E34265g

289. usage_prot_Q6C3K1
   prot_pool → prot_Q6C3K1  (cytoplasm)
   Genes: YALI0E34155g

290. usage_prot_Q6C3K2
   prot_pool → prot_Q6C3K2  (cytoplasm)
   Genes: YALI0E34133g

291. usage_prot_Q6C3K7
   prot_pool → prot_Q6C3K7  (cytoplasm)
   Genes: YALI0E34037g

292. usage_prot_Q6C3L0
   prot_pool → prot_Q6C3L0  (cytoplasm)
   Genes: YALI0E33957g

293. usage_prot_Q6C3L7
   prot_pool → prot_Q6C3L7  (cytoplasm)
   Genes: YALI0E33774g

294. usage_prot_Q6C3M8
   prot_pool → prot_Q6C3M8  (cytoplasm)
   Genes: YALI0E33517g

295. usage_prot_Q6C3M9
   prot_pool → prot_Q6C3M9  (cytoplasm)
   Genes: YALI0E33495g

296. usage_prot_Q6C3P7
   prot_pool → prot_Q6C3P7  (cytoplasm)
   Genes: YALI0E33143g

297. usage_prot_Q6C3P9
   prot_pool → prot_Q6C3P9  (cytoplasm)
   Genes: YALI0E33099g

298. usage_prot_Q6C3Q2
   prot_pool → prot_Q6C3Q2  (cytoplasm)
   Genes: YALI0E33033g

299. usage_prot_Q6C3R1
   prot_pool → prot_Q6C3R1  (cytoplasm)
   Genes: YALI0E32791g

300. usage_prot_Q6C3R2
   prot_pool → prot_Q6C3R2  (cytoplasm)
   Genes: YALI0E32769g

301. usage_prot_Q6C3S3
   prot_pool → prot_Q6C3S3  (cytoplasm)
   Genes: YALI0E32527g

302. usage_prot_Q6C3T1
   prot_pool → prot_Q6C3T1  (cytoplasm)
   Genes: YALI0E32351g

303. usage_prot_Q6C3U4
   prot_pool → prot_Q6C3U4  (cytoplasm)
   Genes: YALI0E32065g

304. usage_prot_Q6C3U6
   prot_pool → prot_Q6C3U6  (cytoplasm)
   Genes: YALI0E32035g

305. usage_prot_Q6C3X3
   prot_pool → prot_Q6C3X3  (cytoplasm)
   Genes: YALI0E31515g

306. usage_prot_Q6C3X5
   prot_pool → prot_Q6C3X5  (cytoplasm)
   Genes: YALI0E31471g

307. usage_prot_Q6C3Z3
   prot_pool → prot_Q6C3Z3  (cytoplasm)
   Genes: YALI0E31086g

308. usage_prot_Q6C3Z4
   prot_pool → prot_Q6C3Z4  (cytoplasm)
   Genes: YALI0E31064g

309. usage_prot_Q6C3Z7
   prot_pool → prot_Q6C3Z7  (cytoplasm)
   Genes: YALI0E31009g

310. usage_prot_Q6C3Z9
   prot_pool → prot_Q6C3Z9  (cytoplasm)
   Genes: YALI0E30965g

311. succinyl-CoA:acetate CoA transferase (4039)
   succinyl-CoA [mitochondrion] + acetate [mitochondrion] + 7.06877 prot_Q6C3Z9 [cytoplasm] → acetyl-CoA [mitochondrion] + succinate [mitochondrion]
   Genes: YALI0E30965g

312. succinyl-CoA:acetate CoA transferase (reversible) (4039_REV)
   acetyl-CoA [mitochondrion] + succinate [mitochondrion] + 2.22111 prot_Q6C3Z9 [cytoplasm] → succinyl-CoA [mitochondrion] + acetate [mitochondrion]
   Genes: YALI0E30965g

313. usage_prot_Q6C416
   prot_pool → prot_Q6C416  (cytoplasm)
   Genes: YALI0E30591g

314. usage_prot_Q6C421
   prot_pool → prot_Q6C421  (cytoplasm)
   Genes: YALI0E30481g

315. usage_prot_Q6C433
   prot_pool → prot_Q6C433  (cytoplasm)
   Genes: YALI0E30129g

316. usage_prot_Q6C438
   prot_pool → prot_Q6C438  (cytoplasm)
   Genes: YALI0E29975g

317. usage_prot_Q6C450
   prot_pool → prot_Q6C450  (cytoplasm)
   Genes: YALI0E29667g

318. usage_prot_Q6C454
   prot_pool → prot_Q6C454  (cytoplasm)
   Genes: YALI0E29579g

319. usage_prot_Q6C473
   prot_pool → prot_Q6C473  (cytoplasm)
   Genes: YALI0E29161g

320. usage_prot_Q6C474
   prot_pool → prot_Q6C474  (cytoplasm)
   Genes: YALI0E29139g

321. usage_prot_Q6C482
   prot_pool → prot_Q6C482  (cytoplasm)
   Genes: YALI0E28963g

322. usage_prot_Q6C490
   prot_pool → prot_Q6C490  (cytoplasm)
   Genes: YALI0E28787g

323. usage_prot_Q6C4A4
   prot_pool → prot_Q6C4A4  (cytoplasm)
   Genes: YALI0E28468g

324. usage_prot_Q6C4B5
   prot_pool → prot_Q6C4B5  (cytoplasm)
   Genes: YALI0E28237g

325. usage_prot_Q6C4B9
   prot_pool → prot_Q6C4B9  (cytoplasm)
   Genes: YALI0E28153g

326. usage_prot_Q6C4C6
   prot_pool → prot_Q6C4C6  (cytoplasm)
   Genes: YALI0E27874g

327. usage_prot_Q6C4E9
   prot_pool → prot_Q6C4E9  (cytoplasm)
   Genes: YALI0E27346g

328. usage_prot_Q6C4F1
   prot_pool → prot_Q6C4F1  (cytoplasm)
   Genes: YALI0E27291g